# Glycerophospholipid metabolism - Synechococcus sp. KORDI-52
KEGG pathway synd00564
Organism: Synechococcus sp. KORDI-52 (Prokaryotes > Bacteria > Cyanobacteriota > Synechococcus)
Genes are placed on KEGG's reference pathway by orthology. The organism may not use every step.
Class: Metabolism > Lipid metabolism

## Reactions
- Phosphatidate => CDP-diacylglycerol. CTP + Phosphatidate <=> Diphosphate + CDP-diacylglycerol (R01799, EC 2.7.7.41). Catalysed by phosphatidate cytidylyltransferase: KR52_08105.
- 1,2-Diacyl-sn-glycerol => Phosphatidate. ATP + 1,2-Diacyl-sn-glycerol <=> ADP + Phosphatidate (R02240, EC 2.7.1.107). Catalysed by diacylglycerol kinase (ATP): KR52_03850.
- 1-Acyl-sn-glycerol 3-phosphate => Phosphatidate. Phosphatidate + CoA <=> 1-Acyl-sn-glycerol 3-phosphate + Acyl-CoA (R02241, EC 2.3.1.51). Catalysed by 1-acyl-sn-glycerol-3-phosphate acyltransferase: KR52_04150.
- sn-Glycerol 3-phosphate <=> Glycerone phosphate. sn-Glycerol 3-phosphate + FAD <=> Glycerone phosphate + FADH2 (R00848, EC 1.1.5.3). Catalysed by glycerol-3-phosphate dehydrogenase: KR52_14430.
- sn-Glycerol 3-phosphate => 1-Acyl-sn-glycerol 3-phosphate. Acyl phosphate + sn-Glycerol 3-phosphate <=> 1-Acyl-sn-glycerol 3-phosphate + Orthophosphate (R12241, EC 2.3.1.275). Catalysed by acyl phosphate:glycerol-3-phosphate acyltransferase: KR52_05575.
- CDP-diacylglycerol => Phosphatidylglycerophosphate. CDP-diacylglycerol + sn-Glycerol 3-phosphate <=> CMP + Phosphatidylglycerophosphate (R01801, EC 2.7.8.5). Catalysed by CDP-diacylglycerol---glycerol-3-phosphate 3-phosphatidyltransferase: KR52_06950.
